One subsystem of Path2Models BMID000000140435, a genome-scale metabolic model of Pseudomonas putida (strain F1 / ATCC 700007): 1 reaction and 1 gene.
The model assigns no subsystems; reactions are grouped by the KEGG pathway of their KEGG reaction, so a group may be only a fragment of its pathway. Arrows are two-way because the pipeline did not curate directions.

1. isochorismate pyruvate-lyase (salicylate-forming), EC 4.2.99.21
   pyruvate + salicylate ⇌ isochorismate(2-)  (intracellular)
   Genes: Pput_3570

Subsystem: Biosynthesis of siderophore group nonribosomal peptides